Path2Models BMID000000142839: Aflatoxin biosynthesis
Organism: Bacillus amyloliquefaciens Y2
1 reaction and 6 genes.
The model assigns no subsystems; reactions are grouped by the KEGG pathway of their KEGG reaction, so a group may be only a fragment of its pathway. Arrows are two-way because the pipeline did not curate directions.

- H(+) + malonyl-CoA(5-) + ADP + phosphate ⇌ acetyl-CoA(4-) + ATP + bicarbonate in the intracellular. Acetyl-CoA:carbon-dioxide ligase (ADP-forming) (EC 6.4.1.2), encoded by MUS_2190 or MUS_2191 or MUS_2732 or MUS_2733 or MUS_3200 or MUS_3201. KEGG R00742.

Genes: MUS_2190, MUS_2191, MUS_2732, MUS_2733, MUS_3200, MUS_3201